One subsystem of vh2_transposed_filled_constrained (YahyaFarooqi/AntiGEM), a genome-scale metabolic model of Bacillus subtilis subsp. subtilis str. 168: 3 reactions and 10 genes.
The model file names no subsystems; reactions are grouped by the subsystem or pathway that their identifiers have in BiGG, VMH, KEGG or MetaCyc, so a group may be only a fragment of its pathway.

reaction | equation | compartment | EC | gene rule | PMID
Cytochrome c reductase  menaquinol 7 3 protons | 2 Ferricytochrome c C42H50FeN8O6S2 [cytosol] + H+ [cytosol] + Menaquinol 7 [cytosol] → 2 Ferrocytochrome c C42H50FeN8O6S2 [cytosol] + 3 H+ [extracellular space] + Menaquinone 7 [cytosol] | several | - | qcrA and qcrB and qcrC | -
Cytochrome c oxidase  He   2 | 2 Ferrocytochrome c C42H50FeN8O6S2 [cytosol] + 6 H+ [cytosol] + 0.5 O2 [cytosol] → 2 Ferricytochrome c C42H50FeN8O6S2 [cytosol] + H2O [cytosol] + 4 H+ [extracellular space] | several | 1.9.3.1 | ctaC and ctaD and ctaE and ctaF | -
NADH dehydrogenase  Menaquinone 7  no proton | H+ + Menaquinone 7 + NADH → Menaquinol 7 + NAD+ | cytosol | - | yutJ or ndh or yumB | -

Subsystem: Membrane bioenergetics